Peptidoglycan biosynthesis in Lactobacillus amylovorus DSM 20531
Subsystem of Lactobacillus amylovorus DSM 20531 (Tjmoutinho/Lactobacillus), a genome-scale metabolic model of Lactobacillus amylovorus DSM 20531. It holds 7 reactions and 4 genes.
The model file names no subsystems; reactions are grouped by the subsystem or pathway that their identifiers have in BiGG, VMH, KEGG or MetaCyc, so a group may be only a fragment of its pathway.

reaction | equation | compartment | EC | gene rule | PMID
rxn02009_c: UDP-N-acetylmuramoyl-L-alanyl-D-glutamate:L-lysine gamma-ligase (ADP-forming) | ATP + L-Lysine + UDP-N-acetylmuramoyl-L-alanyl-D-glutamate ⇌ ADP + Phosphate + H+ + UDP-N-acetylmuramoyl-L-alanyl-D-glutamyl-L-lysine | cytosol | 6.3.2.7 | 1423723_._12_._peg_._553 | -
rxn03901_c: Undecaprenyl-diphosphate phosphohydrolase | H2O + Bactoprenyl diphosphate → Phosphate + 2 H+ + Undecaprenylphosphate | cytosol | 3.6.1.27 | - | -
rxn03903_c: UDPMurAc(oyl-L-Ala-D-gamma-Glu-L-Lys-D-Ala-D-Ala):undecaprenyl-phosphate phospho-N-acetylmuramoyl-pentapeptide-transferase | Undecaprenylphosphate + UDPMurAc(oyl-L-Ala-D-gamma-Glu-L-Lys-D-Ala-D-Ala) ⇌ UMP + MurAc(oyl-L-Ala-D-gamma-Glu-L-Lys-D-Ala-D-Ala)-diphospho- undecaprenol | cytosol | 2.7.8.13 | 1423723_._12_._peg_._1978 | -
rxn03904_c: UDP-N-acetylmuramoyl-L-alanyl-gamma-D-glutamyl-meso-2,6-diaminopimeloyl-D-alanyl-D-alanine:undecaprenyl-phosphate phospho-N-acetylmuramoyl-pentapeptide-transferase | Undecaprenylphosphate + UDP-N-acetylmuramoyl-L-alanyl-D-glutamyl-6-carboxy-L-lysyl-D-alanyl- D-alanine ⇌ UMP + Undecaprenyl-diphospho-N-acetylmuramoyl-L-alanyl-D-glutamyl-meso-2-6-diaminopimeloyl-D-alanyl-D-alanine | cytosol | 2.7.8.13 | 1423723_._12_._peg_._1978 | -
rxn03408_c: UDP-N-acetyl-D-glucosamine:undecaprenyl-diphospho-N-acetylmuramoyl-L-alanyl-gamma-D-glutamyl-meso-2,6-diaminopimeloyl-D-alanyl-D-alanine 4-beta-N-acetylglucosaminlytransferase | UDP-N-acetylglucosamine + Undecaprenyl-diphospho-N-acetylmuramoyl-L-alanyl-D-glutamyl-meso-2-6-diaminopimeloyl-D-alanyl-D-alanine ⇌ UDP + Undecaprenyl-diphospho-N-acetylmuramoyl--N-acetylglucosamine-L-ala-D-glu-meso-2-6-diaminopimeloyl-D-ala-D-ala | cytosol | 2.4.1.227 | 1423723_._12_._peg_._1980 | -
rxn03933_c: UDP-N-acetyl-D-glucosamine:N-acetyl-alpha-D-muramyl(oyl-L-Ala-gamma-D-Glu-L-Lys-D-Ala-D-Ala)-diphosphoundecaprenol 4-beta-N-acetylglucosaminlytransferase | UDP-N-acetylglucosamine + MurAc(oyl-L-Ala-D-gamma-Glu-L-Lys-D-Ala-D-Ala)-diphospho- undecaprenol ⇌ UDP + Undecaprenyl-diphospho-N-acetylmuramoyl-(N-acetylglucosamine)-L-alanyl-gamma-D-glutamyl-L-lysyl-D-alanyl-D-alanine | cytosol | 2.4.1.227 | 1423723_._12_._peg_._1980 | -
rxn03407_c: Undecaprenyl-diphospho-N-acetylmuramoyl-(N-acetylglucosamine)-L-alanyl-gamma-D-glutamyl-L-lysyl-D-alanyl-D-alanine:ammonia ligase (ADP-forming) | ATP + NH3 + Undecaprenyl-diphospho-N-acetylmuramoyl-(N-acetylglucosamine)-L-alanyl-gamma-D-glutamyl-L-lysyl-D-alanyl-D-alanine → ADP + Phosphate + H+ + Undecaprenyl-diphospho-N-acetylmuramoyl-(N-acetylglucosamine)-L-alanyl-D-isoglutaminyl-L-lysyl-D-alanyl-D-alanine | cytosol | 6.3.5.- | 1423723_._12_._peg_._547 | -